CDP-diacylglycerol biosynthesis I in an organism or community that the file does not name
Subsystem of bin_145 (David-Lee86/min-com-choc), a genome-scale metabolic model of an organism or community that the file does not name. It holds 4 reactions and 9 genes.

1. sn-Glycerol-3-phosphate:NAD+ 2-oxidoreductase (GLYC3PDEHYDROGBIOSYN-RXN)
   glycerone phosphate + NAD(P)H + H+ → sn-glycerol 3-phosphate + NAD(P)+  (cytosol)
   Genes: bin_145_contig5_35081_36100_+

2. stearoyl-glycerol-3-phosphate O-acyltransferase (RXN-1381)
   an acyl-CoA + sn-glycerol 3-phosphate → a 2-lysophosphatidate + CoA  (cytosol)
   Genes: (bin_145_contig7_28621_30330_-) or (bin_145_contig18_43795_44418_-) or (bin_145_contig7_30303_31064_-)

3. 1-acyl-sn-glycero-3-phosphate acyltransferase (RXN-1623)
   an acyl-CoA + a 2-lysophosphatidate → a phosphatidate + CoA  (cytosol)
   Genes: (bin_145_contig26_27846_28175_+) or (bin_145_contig26_28273_28578_+)

4. CDP diglyceride pyrophosphorylase (CDPDIGLYSYN-RXN)
   CTP + a phosphatidate + H+ → a CDP-diacylglycerol + diphosphate  (cytosol)
   Genes: (bin_145_contig4_7548_7979_+) or (bin_145_contig4_8020_8253_+) or (bin_145_contig4_8267_8407_+)

Genes: bin_145_contig7_28621_30330_-, bin_145_contig18_43795_44418_-, bin_145_contig7_30303_31064_-, bin_145_contig26_27846_28175_+, bin_145_contig26_28273_28578_+, bin_145_contig5_35081_36100_+, bin_145_contig4_7548_7979_+, bin_145_contig4_8020_8253_+, bin_145_contig4_8267_8407_+